KBase model GCF_000021745.1: Arginine and proline metabolism
Organism: Methylocella silvestris BL2
20 reactions and 20 genes.
The model file names no subsystems; reactions are grouped by the subsystem or pathway that their identifiers have in BiGG, VMH, KEGG or MetaCyc, so a group may be only a fragment of its pathway.

- FAD + L-Proline <=> FADH2 + 1-Pyrroline-5-carboxylate in the cytosol. Proline dehydrogenase (EC 1.5.99.8), encoded by MSIL_RS08455.
- NADP + L-Proline <=> NADPH + 2 H+ + 1-Pyrroline-5-carboxylate in the cytosol. L-Proline:NADP+ 5-oxidoreductase (EC 1.5.1.2), encoded by MSIL_RS05865.
- NAD + L-Proline <=> NADH + 2 H+ + 1-Pyrroline-5-carboxylate in the cytosol. L-Proline:NAD+ 5-oxidoreductase (EC 1.5.1.2), encoded by MSIL_RS05865.
- 2-Oxoglutarate + N-Acetylornithine <=> L-Glutamate + 2-Acetamido-5-oxopentanoate in the cytosol. N2-Acetyl-L-ornithine:2-oxoglutarate aminotransferase (EC 2.6.1.11), encoded by MSIL_RS04290 and MSIL_RS08460.
- ATP + L-Glutamate <=> ADP + L-Glutamyl 5-phosphate in the cytosol. ATP:L-glutamate 5-phosphotransferase (EC 2.7.2.11), encoded by MSIL_RS16685.
- NADPH + H+ + L-Glutamyl 5-phosphate => NADP + Phosphate + L-Glutamate5-semialdehyde in the cytosol. L-glutamate-5-semialdehyde:NADP+ 5-oxidoreductase (phosphorylating) (EC 1.2.1.41), encoded by MSIL_RS16670.
- L-Glutamate5-semialdehyde => H2O + H+ + 1-Pyrroline-5-carboxylate in the cytosol. L-glutamate 5-semialdehyde dehydratase (spontaneous), no gene assigned.
- H2O + NAD + L-Glutamate5-semialdehyde => NADH + L-Glutamate + 2 H+ in the cytosol. L-Glutamate 5-semialdehyde:NAD+ oxidoreductase (EC 1.2.1.88, 1.5.1.12), encoded by MSIL_RS08455.
- Acetyl-CoA + L-Glutamate => CoA + H+ + N-Acetyl-L-glutamate in the cytosol. Acetyl-CoA:L-glutamate N-acetyltransferase (EC 2.3.1.1), encoded by MSIL_RS12860.
- L-Glutamate + N-Acetylornithine <=> Ornithine + N-Acetyl-L-glutamate in the cytosol. N2-Acetyl-L-ornithine:L-glutamate N-acetyltransferase (EC 2.3.1.35), encoded by MSIL_RS12860.
- Ornithine + H+ => CO2 + Putrescine in the cytosol. L-ornithine carboxy-lyase (putrescine-forming) (EC 4.1.1.17), encoded by MSIL_RS01155.
- H2O + N-Acetylornithine <=> Acetate + Ornithine in the cytosol. N2-Acetyl-L-ornithine amidohydrolase (EC 3.5.1.14, 3.5.1.16), encoded by MSIL_RS05240.
- Ornithine + Carbamoylphosphate => Phosphate + H+ + Citrulline in the cytosol. Carbamoyl-phosphate:L-ornithine carbamoyltransferase (EC 2.1.3.3), encoded by MSIL_RS04285.
- ATP + N-Acetyl-L-glutamate <=> ADP + n-acetylglutamyl-phosphate in the cytosol. ATP:N-acetyl-L-glutamate 5-phosphotransferase (EC 2.7.2.8), encoded by MSIL_RS06190 and MSIL_RS05900.
- NADPH + H+ + n-acetylglutamyl-phosphate => NADP + Phosphate + 2-Acetamido-5-oxopentanoate in the cytosol. N-acetyl-L-glutamate-5-semialdehyde:NADP+ 5-oxidoreductase (phosphrylating) (EC 1.2.1.38), encoded by MSIL_RS09525.
- FAD + trans-4-Hydroxy-L-proline <=> FADH2 + 3-Hydroxy-L-1-pyrroline-5-carboxylate in the cytosol. trans-4-Hydroxy-L-proline:(acceptor) oxidoreductase (EC 1.5.-.-), encoded by MSIL_RS08455.
- H2O + NADP + 4-Aminobutanal => NADPH + 2 H+ + GABA in the cytosol. 4-Aminobutyraldehyde:NAD+ oxidoreductase (EC 1.2.1.3), encoded by MSIL_RS19705 and MSIL_RS03465 and MSIL_RS11965.
- H2O + NAD + 4-Aminobutanal => NADH + 2 H+ + GABA in the cytosol. 4-aminobutanal:NAD+ 1-oxidoreductase (EC 1.2.1.-, 1.2.1.19, 1.2.1.3), encoded by MSIL_RS19705 and MSIL_RS03465 and MSIL_RS11965.
- 2 H2O + 2 H+ + N2-Succinyl-L-arginine => CO2 + 2 NH3 + N2-Succinyl-L-ornithine in the cytosol. N2-succinyl-L-arginine iminohydrolase (decarboxylating) (EC 2.6.1.69, 3.5.3.23), encoded by MSIL_RS03190.
- H2O + 3 H+ + Allophanate => 2 CO2 + 2 NH3 in the cytosol. Urea-1-carboxylate amidohydrolase (EC 3.5.1.54), encoded by MSIL_RS13285 or (MSIL_RS07080 and MSIL_RS07085).

Genes: MSIL_RS16685, MSIL_RS12860, MSIL_RS01155, MSIL_RS08455, MSIL_RS04290, MSIL_RS08460, MSIL_RS06190, MSIL_RS05900, MSIL_RS05865, MSIL_RS05240, MSIL_RS19705, MSIL_RS03465, MSIL_RS11965, MSIL_RS03190, MSIL_RS16670, MSIL_RS09525, MSIL_RS13285, MSIL_RS07080, MSIL_RS07085, MSIL_RS04285